AGORA 1.03 Roseburia intestinalis L1-82: Pyrimidine synthesis
Organism: Roseburia intestinalis L1-82
25 reactions and 20 genes.

- 2 ATP + L-glutamine + H2O + Bicarbonate → 2 ADP + Carbamoyl phosphate + L-glutamate(1-) + 2 H+ + phosphate in the cytosol. Carbamoyl-Phosphate Synthase (Glutamine-Hydrolysing) (EC 6.3.5.5), encoded by 536231.5.peg.41 and 536231.5.peg.42.
- L-aspartate(1-) + Carbamoyl phosphate → N-Carbamoyl-L-aspartate + H+ + phosphate in the cytosol. aspartate carbamoyltransferase (EC 2.1.3.2), encoded by 536231.5.peg.3582.
- (S)-dihydroorotate + H2O ⇌ N-Carbamoyl-L-aspartate + H+ in the cytosol. Dihydroorotase (EC 3.5.2.3), encoded by 536231.5.peg.259 or 536231.5.peg.672.
- ATP + L-glutamine + H2O + UTP → ADP + CTP + L-glutamate(1-) + 2 H+ + phosphate in the cytosol. CTP Synthase (Glutamine) (EC 6.3.4.2), encoded by 536231.5.peg.3923 and 536231.5.peg.3924.
- (S)-dihydroorotate + Ubiquinone-8 → Orotate + Ubiquinol-8 in the cytosol. dihydoorotic acid dehydrogenase (quinone8), encoded by 536231.5.peg.670 and 536231.5.peg.671.
- Orotate + 5-Phospho-alpha-D-ribose 1-diphosphate → Orotidine 5-phosphate + Diphosphate in the cytosol. Orotidine-5-phosphate pyrophosphate phosphoribosyltransferase, encoded by 536231.5.peg.698.
- H+ + Orotidine 5-phosphate → CO2 + UMP in the cytosol. Orotidine-5-Phosphate Decarboxylase (EC 4.1.1.23), encoded by 536231.5.peg.2440.
- (S)-dihydroorotate + Menaquinone 8 → Menaquinol 8 + Orotate in the cytosol. dihydroorotic acid (menaquinone-8), encoded by 536231.5.peg.670 and 536231.5.peg.671.
- (S)-dihydroorotate + Fumarate → Orotate + Succinate in the cytosol. Fumarate dependent DHORD (EC 1.3.98.1), no gene assigned.
- (S)-dihydroorotate + O2 → Hydrogen peroxide + Orotate in the cytosol. (S)-Dihydroorotateoxygen oxidoreductase (EC 1.3.99.11), encoded by 536231.5.peg.670 and 536231.5.peg.671.
- ATP + Uridine → ADP + H+ + UMP in the cytosol. Uridine Kinase (ATP:Uridine) (EC 2.7.1.213, 2.7.1.48), encoded by 536231.5.peg.2298 or (536231.5.peg.3588 and 536231.5.peg.3589).
- Cytidine + dCTP → CMP + dCDP + H+ in the cytosol. cytidine kinase (dCTP:Cytidine), encoded by 536231.5.peg.2298.
- Cytidine + dUTP → CMP + dUDP + H+ in the cytosol. cytidine kinase (dUTP:Cytidine), encoded by 536231.5.peg.2298.
- Cytidine + dATP → CMP + dADP + H+ in the cytosol. cytidine kinase (dATP:Cytidine), encoded by 536231.5.peg.2298.
- Cytidine + dGTP → CMP + dGDP + H+ in the cytosol. cytidine kinase (dGTP:Cytidine), encoded by 536231.5.peg.2298.
- Cytidine + dTTP → CMP + dTDP + H+ in the cytosol. cytidine kinase (dTTP:Cytidine), encoded by 536231.5.peg.2298.
- GTP + Uridine → GDP + H+ + UMP in the cytosol. uridine kinase (GTP:Uridine) (EC 2.7.1.48), encoded by 536231.5.peg.2298 or (536231.5.peg.3588 and 536231.5.peg.3589).
- ITP(3-) + Uridine → H+ + IDP(3-) + UMP in the cytosol. Urik3 (EC 2.7.1.48), encoded by 536231.5.peg.2298 or (536231.5.peg.3588 and 536231.5.peg.3589).
- Uridine + UTP → H+ + UDP + UMP in the cytosol. uridine kinase (UTP:Uridine), encoded by 536231.5.peg.2298.
- dCTP + Uridine → dCDP + H+ + UMP in the cytosol. uridine kinase (dCTP:Uridine), encoded by 536231.5.peg.2298.
- dUTP + Uridine → dUDP + H+ + UMP in the cytosol. uridine kinase (dUTP:Uridine), encoded by 536231.5.peg.2298.
- dATP + Uridine → dADP + H+ + UMP in the cytosol. uridine kinase (dATP:Uridine), encoded by 536231.5.peg.2298.
- dGTP + Uridine → dGDP + H+ + UMP in the cytosol. uridine kinase (dGTP:Uridine), encoded by 536231.5.peg.2298.
- dTTP + Uridine → dTDP + H+ + UMP in the cytosol. uridine kinase (dTTP:Uridine), encoded by 536231.5.peg.2298.
- alpha-D-Ribose 5-phosphate + uracil ⇌ H2O + Pseudouridine 5-phosphate in the cytosol. yUMP synthetase, encoded by (536231.5.peg.1078 and 536231.5.peg.2646) or (536231.5.peg.2646 and 536231.5.peg.384) or (536231.5.peg.2887 and 536231.5.peg.836 and 536231.5.peg.838).